GCA_014931415.1 (dienerlab/2026_strain_course): gondoate biosynthesis (anaerobic)
Organism: an organism or community that the file does not name
75 reactions and 10 genes.

reaction | equation | compartment | EC | gene rule | PMID
Dodecanoyl-[acyl-carrier protein]:malonyl-CoA C-acyltransferase(decarboxylating, oxoacyl- and enoyl-reducing) | H+ + NADH + (2E)-Dodecenoyl-[acp] → NAD + Dodecanoyl-ACP | cytosol | 2.3.1.85, 2.3.1.86 | CP063121_1_1369 or CP063121_1_1693 or CP063121_1_1817 | -
dodecanoyl-[acyl-carrier-protein]:malonyl-[acyl-carrier-protein] C-acyltransferase (decarboxylating) | H+ + Dodecanoyl-ACP + Malonyl-acyl-carrierprotein- → CO2 + 3-oxotetradecanoyl-acp + ACP | cytosol | 2.3.1.85, 2.3.1.86 | CP063121_1_1369 or CP063121_1_1614 or CP063121_1_1817 or CP063121_1_208 or CP063121_1_213 | -
(3R)-3-Hydroxytetradecanoyl-[acyl-carrier-protein]:NADP+ oxidoreductase | NADP + HMA ⇌ H+ + NADPH + 3-oxotetradecanoyl-acp | cytosol | 2.3.1.85, 2.3.1.86 | CP063121_1_1369 or CP063121_1_1817 or CP063121_1_207 or CP063121_1_211 | -
(3R)-3-Hydroxybutanoyl-[acyl-carrier-protein] hydro-lyase | (R)-3-Hydroxybutanoyl-[acyl-carrier protein] → H2O + But-2-enoyl-[acyl-carrier protein] | cytosol | 4.2.1.59 | CP063121_1_1469 or CP063121_1_909 | -
Butyryl-[acyl-carrier protein]:malonyl-CoA C-acyltransferase(decarboxylating, oxoacyl- and enoyl-reducing) | H+ + NADH + But-2-enoyl-[acyl-carrier protein] → NAD + Butyryl-ACP | cytosol | 2.3.1.85, 2.3.1.86 | CP063121_1_1369 or CP063121_1_1693 or CP063121_1_1817 | -
butyryl-[acyl-carrier protein]:malonyl-[acyl-carrier-protein] C-acyltransferase (decarboxylating) | H+ + Butyryl-ACP + Malonyl-acyl-carrierprotein- → CO2 + 3-Oxohexanoyl-[acp] + ACP | cytosol | 2.3.1.85, 2.3.1.86 | CP063121_1_1369 or CP063121_1_1614 or CP063121_1_1817 or CP063121_1_208 or CP063121_1_213 | -
(3R)-3-Hydroxyhexanoyl-[acyl-carrier-protein]:NADP+ oxidoreductase | NADP + D-3-Hydroxyhexanoyl-[acp] ⇌ H+ + NADPH + 3-Oxohexanoyl-[acp] | cytosol | 2.3.1.85, 2.3.1.86 | CP063121_1_1369 or CP063121_1_1817 or CP063121_1_207 or CP063121_1_211 | -
3-hydroxyacyl-[acyl-carrier-protein] dehydratase (n-C4:0) | (R)-3-Hydroxyacyl-[acyl-carrier protein] ⇌ H2O + But-2-enoyl-[acyl-carrier protein] | cytosol | 4.2.1.59 | CP063121_1_1469 or CP063121_1_909 | -
(3R)-3-Hydroxybutanoyl-[acyl-carrier-protein] hydro-lyase | D-3-Hydroxyhexanoyl-[acp] ⇌ H2O + (2E)-Hexenoyl-[acp] | cytosol | 2.3.1.85, 2.3.1.86 | CP063121_1_1369 or CP063121_1_1469 or CP063121_1_1817 or CP063121_1_909 | -
Hexanoyl-[acyl-carrier protein]:malonyl-CoA C-acyltransferase(decarboxylating, oxoacyl- and enoyl-reducing) | H+ + NADH + (2E)-Hexenoyl-[acp] → NAD + Hexanoyl-ACP | cytosol | 2.3.1.85, 2.3.1.86 | CP063121_1_1369 or CP063121_1_1693 or CP063121_1_1817 | -
hexanoyl-[acyl-carrier protein]:malonyl-[acyl-carrier-protein] C-acyltransferase (decarboxylating) | H+ + Hexanoyl-ACP + Malonyl-acyl-carrierprotein- → CO2 + 3-oxooctanoyl-acp + ACP | cytosol | 2.3.1.85, 2.3.1.86 | CP063121_1_1369 or CP063121_1_1614 or CP063121_1_1817 or CP063121_1_208 or CP063121_1_213 | -
(3R)-3-Hydroxyoctanoyl-[acyl-carrier-protein]:NADP+ oxidoreductase | NADP + (R)-3-Hydroxyoctanoyl-[acyl-carrier protein] ⇌ H+ + NADPH + 3-oxooctanoyl-acp | cytosol | 2.3.1.85, 2.3.1.86 | CP063121_1_1369 or CP063121_1_1817 or CP063121_1_207 or CP063121_1_211 | -
(3R)-3-Hydroxypalmitoyl-[acyl-carrier-protein] hydro-lyase | R-3-hydroxypalmitoyl-acyl-carrierprotein- ⇌ H2O + (2E)-Hexadecenoyl-[acp] | cytosol | 2.3.1.85, 2.3.1.86 | CP063121_1_1369 or CP063121_1_1469 or CP063121_1_1817 or CP063121_1_909 | -
Hexadecanoyl-[acyl-carrier protein]:malonyl-CoA C-acyltransferase(decarboxylating, oxoacyl- and enoyl-reducing) | H+ + NADH + (2E)-Hexadecenoyl-[acp] → NAD + hexadecanoyl-acp | cytosol | 2.3.1.85, 2.3.1.86 | CP063121_1_1369 or CP063121_1_1693 or CP063121_1_1817 | -
trans hexadecenoyl-[acp] reductase | H+ + NADH + (2E)-Hexadecenoyl-[acp] → NAD + Palmitoyl-ACP | cytosol | 1.3.1.9 | CP063121_1_1693 | -
3-oxoacyl-[acyl-carrier-protein] synthase (n-C18:0) | H+ + Malonyl-acyl-carrierprotein- + Palmitoyl-ACP → CO2 + ACP + 3-Oxooctadecanoyl-[acyl-carrier protein] | cytosol | 2.3.1.179, 2.3.1.41 | CP063121_1_1614 or CP063121_1_208 | -
3-oxoacyl-[acyl-carrier-protein] reductase (n-C18:0) | H+ + NADPH + 3-Oxooctadecanoyl-[acyl-carrier protein] ⇌ NADP + R-3-Hydroxyoctadecanoyl-acyl-carrierprotein- | cytosol | 1.1.1.100 | CP063121_1_207 or CP063121_1_211 | -
3-hydroxyacyl-[acyl-carrier-protein] dehydratase (n-C18:0) | R-3-Hydroxyoctadecanoyl-acyl-carrierprotein- → H2O + trans-octadec-2-enoyl-[acyl-carrier protein] | cytosol | 4.2.1.59 | CP063121_1_1469 or CP063121_1_909 | -
(3R)-3-Hydroxybutanoyl-[acyl-carrier-protein] hydro-lyase | (R)-3-Hydroxyoctanoyl-[acyl-carrier protein] → H2O + (2E)-Octenoyl-[acp] | cytosol | 2.3.1.85, 2.3.1.86 | CP063121_1_1369 or CP063121_1_1469 or CP063121_1_1817 or CP063121_1_909 | -
Octanoyl-[acyl-carrier protein]:malonyl-CoA C-acyltransferase(decarboxylating, oxoacyl- and enoyl-reducing) | H+ + NADH + (2E)-Octenoyl-[acp] → NAD + Octanoyl-ACP | cytosol | 2.3.1.85, 2.3.1.86 | CP063121_1_1369 or CP063121_1_1693 or CP063121_1_1817 | -
Octanoyl-[acyl-carrier protein]:malonyl-[acyl-carrier-protein] C-acyltransferase (decarboxylating) | H+ + Octanoyl-ACP + Malonyl-acyl-carrierprotein- → CO2 + 3-oxodecanoyl-acp + ACP | cytosol | 2.3.1.85, 2.3.1.86 | CP063121_1_1369 or CP063121_1_1614 or CP063121_1_1817 or CP063121_1_208 or CP063121_1_213 | -
(3R)-3-Hydroxydecanoyl-[acyl-carrier-protein]:NADP+ oxidoreductase | H+ + NADPH + 3-oxodecanoyl-acp → NADP + (R)-3-Hydroxydecanoyl-[acyl-carrier protein] | cytosol | 2.3.1.85, 2.3.1.86 | CP063121_1_1369 or CP063121_1_1817 or CP063121_1_207 or CP063121_1_211 | -
(3R)-3-Hydroxybutanoyl-[acyl-carrier-protein] hydro-lyase | (R)-3-Hydroxydecanoyl-[acyl-carrier protein] ⇌ H2O + (2E)-Decenoyl-[acp] | cytosol | 2.3.1.85, 2.3.1.86 | CP063121_1_1369 or CP063121_1_1469 or CP063121_1_1817 or CP063121_1_909 | -
Decanoyl-[acyl-carrier protein]:malonyl-CoA C-acyltransferase(decarboxylating, oxoacyl- and enoyl-reducing) | H+ + NADH + (2E)-Decenoyl-[acp] → NAD + Decanoyl-ACP | cytosol | 2.3.1.85, 2.3.1.86 | CP063121_1_1369 or CP063121_1_1693 or CP063121_1_1817 | -
Decanoyl-[acyl-carrier protein]:malonyl-[acyl-carrier-protein] C-acyltransferase (decarboxylating) | H+ + Decanoyl-ACP + Malonyl-acyl-carrierprotein- → CO2 + 3-oxododecanoyl-acp + ACP | cytosol | 2.3.1.85, 2.3.1.86 | CP063121_1_1369 or CP063121_1_1614 or CP063121_1_1817 or CP063121_1_208 or CP063121_1_213 | -
(3R)-3-Hydroxydodecanoyl-[acyl-carrier-protein]:NADP+ oxidoreductase | NADP + D-3-Hydroxydodecanoyl-[acp] ⇌ H+ + NADPH + 3-oxododecanoyl-acp | cytosol | 2.3.1.85, 2.3.1.86 | CP063121_1_1369 or CP063121_1_1817 or CP063121_1_207 or CP063121_1_211 | -
(3R)-3-Hydroxypalmitoyl-[acyl-carrier-protein] hydro-lyase | HMA ⇌ H2O + (2E)-Tetradecenoyl-[acp] | cytosol | 2.3.1.85, 2.3.1.86 | CP063121_1_1369 or CP063121_1_1469 or CP063121_1_1817 or CP063121_1_909 | -
Tetradecanoyl-[acyl-carrier protein]:malonyl-CoA C-acyltransferase(decarboxylating, oxoacyl- and enoyl-reducing) | H+ + NADH + (2E)-Tetradecenoyl-[acp] → NAD + Myristoyl-ACP | cytosol | 2.3.1.85, 2.3.1.86 | CP063121_1_1369 or CP063121_1_1693 or CP063121_1_1817 | -
Tetradecanoyl-[acyl-carrier protein]:malonyl-[acyl-carrier-protein] C-acyltransferase (decarboxylating) | H+ + Myristoyl-ACP + Malonyl-acyl-carrierprotein- → CO2 + 3-oxohexadecanoyl-acp + ACP | cytosol | 2.3.1.85, 2.3.1.86 | CP063121_1_1369 or CP063121_1_1614 or CP063121_1_1817 or CP063121_1_208 or CP063121_1_213 | -
(3R)-3-Hydroxypalmitoyl-[acyl-carrier-protein]:NADP+ oxidoreductase | NADP + R-3-hydroxypalmitoyl-acyl-carrierprotein- ⇌ H+ + NADPH + 3-oxohexadecanoyl-acp | cytosol | 2.3.1.85, 2.3.1.86 | CP063121_1_1369 or CP063121_1_1817 or CP063121_1_207 or CP063121_1_211 | -
(3R)-3-Hydroxybutanoyl-[acyl-carrier protein]:NADP+ oxidoreductase | NADP + (R)-3-Hydroxybutanoyl-[acyl-carrier protein] ⇌ H+ + NADPH + Acetoacetyl-ACP | cytosol | 2.3.1.85, 2.3.1.86 | CP063121_1_1369 or CP063121_1_1817 or CP063121_1_207 or CP063121_1_211 | -
Acyl-[acyl-carrier-protein]:malonyl-[acyl-carrier-protein] C-acyltransferase (decarboxylating) | H+ + Malonyl-acyl-carrierprotein- + Acetyl-ACP → CO2 + Acetoacetyl-ACP + ACP | cytosol | 2.3.1.85, 2.3.1.86 | CP063121_1_1369 or CP063121_1_1614 or CP063121_1_1817 or CP063121_1_208 or CP063121_1_213 | -
4-methyl-3-oxo-hexanoyl-ACP:NADP+ oxidoreductase | H+ + NADPH + 4-methyl-3-oxo-hexanoyl-ACP ⇌ NADP + 4-methyl-3-hydroxy-hexanoyl-ACP | cytosol | 1.1.1.100 | CP063121_1_207 or CP063121_1_211 | -
6-methyl-3-oxo-octanoyl-ACP:NADP+ oxidoreductase | H+ + NADPH + 6-methyl-3-oxo-octanoyl-ACP ⇌ NADP + 6-methyl-3-hydroxy-octanoyl-ACP | cytosol | 1.1.1.100 | CP063121_1_207 or CP063121_1_211 | -
8-methyl-3-oxo-decanoyl-ACP:NADP+ oxidoreductase | H+ + NADPH + 8-methyl-3-oxo-decanoyl-ACP ⇌ NADP + 8-methyl-3-hydroxy-decanoyl-ACP | cytosol | 1.1.1.100 | CP063121_1_207 or CP063121_1_211 | -
10-methyl-3-oxo-dodecanoyl-ACP:NADP+ oxidoreductase | H+ + NADPH + 10-methyl-3-oxo-dodecanoyl-ACP ⇌ NADP + 10-methyl-3-hydroxy-dodecanoyl-ACP | cytosol | 1.1.1.100 | CP063121_1_207 or CP063121_1_211 | -
12-methyl-3-oxo-tetra-decanoyl-ACP:NADP+ oxidoreductase | H+ + NADPH + 12-methyl-3-oxo-tetra-decanoyl-ACP ⇌ NADP + 12-methyl-3-hydroxy-tetra-decanoyl-ACP | cytosol | 1.1.1.100 | CP063121_1_207 or CP063121_1_211 | -
14-methyl-3-oxo-hexa-decanoyl-ACP:NADP+ oxidoreductase | H+ + NADPH + 14-methyl-3-oxo-hexa-decanoyl-ACP ⇌ NADP + 14-methyl-3-hydroxy-hexa-decanoyl-ACP | cytosol | 1.1.1.100 | CP063121_1_207 or CP063121_1_211 | -
5-methyl-3-oxo-hexanoyl-ACP:NADP+ oxidoreductase | H+ + NADPH + 5-methyl-3-oxo-hexanoyl-ACP ⇌ NADP + 5-methyl-3-hydroxy-hexanoyl-ACP | cytosol | 1.1.1.100 | CP063121_1_207 or CP063121_1_211 | -
7-methyl-3-oxo-octanoyl-ACP:NADP+ oxidoreductase | H+ + NADPH + 7-methyl-3-oxo-octanoyl-ACP ⇌ NADP + 7-methyl-3-hydroxy-octanoyl-ACP | cytosol | 1.1.1.100 | CP063121_1_207 or CP063121_1_211 | -
9-methyl-3-oxo-decanoyl-ACP:NADP+ oxidoreductase | H+ + NADPH + 9-methyl-3-oxo-decanoyl-ACP ⇌ NADP + 9-methyl-3-hydroxy-decanoyl-ACP | cytosol | 1.1.1.100 | CP063121_1_207 or CP063121_1_211 | -
11-methyl-3-oxo-dodecanoyl-ACP:NADP+ oxidoreductase | H+ + NADPH + 11-methyl-3-oxo-dodecanoyl-ACP ⇌ NADP + 11-methyl-3-hydroxy-dodecanoyl-ACP | cytosol | 1.1.1.100 | CP063121_1_207 or CP063121_1_211 | -
13-methyl-3-oxo-tetra-decanoyl-ACP:NADP+ oxidoreductase | H+ + NADPH + 13-methyl-3-oxo-tetra-decanoyl-ACP ⇌ NADP + 13-methyl-3-hydroxy-tetra-decanoyl-ACP | cytosol | 1.1.1.100 | CP063121_1_207 or CP063121_1_211 | -
15-methyl-3-oxo-hexa-decanoyl-ACP:NADP+ oxidoreductase | H+ + NADPH + 15-methyl-3-oxo-hexa-decanoyl-ACP ⇌ NADP + 15-methyl-3-hydroxy-hexa-decanoyl-ACP | cytosol | 1.1.1.100 | CP063121_1_207 or CP063121_1_211 | -
4-methyl-3-oxo-pentanoyl-ACP:NADP+ oxidoreductase | H+ + NADPH + 4-methyl-3-oxo-pentanoyl-ACP ⇌ NADP + 4-methyl-3-hydroxy-pentanoyl-ACP | cytosol | 1.1.1.100 | CP063121_1_207 or CP063121_1_211 | -
6-methyl-3-oxo-heptanoyl-ACP:NADP+ oxidoreductase | H+ + NADPH + 6-methyl-3-oxo-heptanoyl-ACP ⇌ NADP + 6-methyl-3-hydroxy-heptanoyl-ACP | cytosol | 1.1.1.100 | CP063121_1_207 or CP063121_1_211 | -
8-methyl-3-oxo-nonanoyl-ACP:NADP+ oxidoreductase | H+ + NADPH + 8-methyl-3-oxo-nonanoyl-ACP ⇌ NADP + 8-methyl-3-hydroxy-nonanoyl-ACP | cytosol | 1.1.1.100 | CP063121_1_207 or CP063121_1_211 | -
10-methyl-3-oxo-undecanoyl-ACP:NADP+ oxidoreductase | H+ + NADPH + 10-methyl-3-oxo-undecanoyl-ACP ⇌ NADP + 10-methyl-3-hydroxy-undecanoyl-ACP | cytosol | 1.1.1.100 | CP063121_1_207 or CP063121_1_211 | -
12-methyl-3-oxo-tridecanoyl-ACP:NADP+ oxidoreductase | H+ + NADPH + 12-methyl-3-oxo-tridecanoyl-ACP ⇌ NADP + 12-methyl-3-hydroxy-tridecanoyl-ACP | cytosol | 1.1.1.100 | CP063121_1_207 or CP063121_1_211 | -
14-methyl-3-oxo-pentadecanoyl-ACP:NADP+ oxidoreductase | H+ + NADPH + 14-methyl-3-oxo-pentadecanoyl-ACP ⇌ NADP + 14-methyl-3-hydroxy-pentadecanoyl-ACP | cytosol | 1.1.1.100 | CP063121_1_207 or CP063121_1_211 | -
3-Hydroxyoctodecanoyl-ACP:NADP+ oxidoreductase | H+ + NADPH + 3-Oxooctodecanoyl-ACP ⇌ NADP + 3-Hydroxyoctodecanoyl-ACP | cytosol | 1.1.1.100 | CP063121_1_207 or CP063121_1_211 | -
acyl-[acyl-carrier-protein]:NAD+ oxidoreductase | H+ + NADH + trans-2,3-Dehydroacyl-[acyl-carrier protein] → NAD + Acyl-[acyl-carrier protein] | cytosol | 1.3.1.9 | CP063121_1_1693 | -
(3R)-3-Hydroxypalmitoyl-[acyl-carrier protein] hydro-lyase | R-3-hydroxypalmitoyl-acyl-carrierprotein- ⇌ H2O + 2-Hexadecenoyl-[acyl-carrier protein] | cytosol | 4.2.1.59 | CP063121_1_1469 or CP063121_1_909 | -
rxn07579 | H+ + NADH + (2E)-Octadecenoyl-[acp] → NAD + Stearoyl-[acyl-carrier protein] | cytosol | 1.3.1.9 | CP063121_1_1693 | -
3-oxoacyl-[acyl-carrier-protein] synthase (n-C12:1) | H+ + Malonyl-acyl-carrierprotein- + cis-dec-3-enoyl-[acyl-carrier protein] → CO2 + ACP + 3-oxo-cis-dodec-5-enoyl-[acyl-carrier protein] | cytosol | 2.3.1.179, 2.3.1.41 | CP063121_1_1614 or CP063121_1_208 | -
3-oxoacyl-[acyl-carrier-protein] reductase (n-C12:1) | H+ + NADPH + 3-oxo-cis-dodec-5-enoyl-[acyl-carrier protein] ⇌ NADP + (R)-3-hydroxy-cis-dodec-5-enoyl-[acyl-carrier protein] | cytosol | 1.1.1.100 | CP063121_1_207 or CP063121_1_211 | -
3-hydroxyacyl-[acyl-carrier-protein] dehydratase (n-C12:1) | (R)-3-hydroxy-cis-dodec-5-enoyl-[acyl-carrier protein] → H2O + trans-3-cis-5-dodecenoyl-[acyl-carrier protein] | cytosol | 4.2.1.59 | CP063121_1_1469 or CP063121_1_909 | -
enoyl-[acyl-carrier-protein] reductase (NADH) (n-C12:1) | H+ + NADH + trans-3-cis-5-dodecenoyl-[acyl-carrier protein] ⇌ NAD + cis-dodec-5-enoyl-[acyl-carrier protein] | cytosol | 1.3.1.9 | CP063121_1_1693 | -
3-oxoacyl-[acyl-carrier-protein] synthase (n-C14:1) | H+ + Malonyl-acyl-carrierprotein- + cis-dodec-5-enoyl-[acyl-carrier protein] → CO2 + ACP + 3-oxo-cis-myristol-7-eoyl-[acyl-carrier protein] | cytosol | 2.3.1.179, 2.3.1.41 | CP063121_1_1614 or CP063121_1_208 | -
3-oxoacyl-[acyl-carrier-protein] reductase (n-C14:1) | H+ + NADPH + 3-oxo-cis-myristol-7-eoyl-[acyl-carrier protein] ⇌ NADP + (R)-3-hydroxy-cis-myristol-7-eoyl-[acyl-carrier protein] | cytosol | 1.1.1.100 | CP063121_1_207 or CP063121_1_211 | -
3-hydroxyacyl-[acyl-carrier-protein] dehydratase (n-C14:1) | (R)-3-hydroxy-cis-myristol-7-eoyl-[acyl-carrier protein] → H2O + trans-3-cis-7-myristoleoyl-[acyl-carrier protein] | cytosol | 4.2.1.59 | CP063121_1_1469 or CP063121_1_909 | -
enoyl-[acyl-carrier-protein] reductase (NADH) (n-C14:1) | H+ + NADH + trans-3-cis-7-myristoleoyl-[acyl-carrier protein] ⇌ NAD + Tetradecenoyl-ACP | cytosol | 1.3.1.9 | CP063121_1_1693 | -
3-oxoacyl-[acyl-carrier-protein] synthase (n-C16:1) | H+ + Malonyl-acyl-carrierprotein- + Tetradecenoyl-ACP → CO2 + ACP + 3-oxo-cis-palm-9-eoyl-[acyl-carrier protein] | cytosol | 2.3.1.179, 2.3.1.41 | CP063121_1_1614 or CP063121_1_208 | -
3-oxoacyl-[acyl-carrier-protein] reductase (n-C16:1) | H+ + NADPH + 3-oxo-cis-palm-9-eoyl-[acyl-carrier protein] ⇌ NADP + (R)-3-hydroxy-cis-palm-9-eoyl-[acyl-carrier protein] | cytosol | 1.1.1.100 | CP063121_1_207 or CP063121_1_211 | -
3-hydroxyacyl-[acyl-carrier-protein] dehydratase (n-C16:1) | (R)-3-hydroxy-cis-palm-9-eoyl-[acyl-carrier protein] → H2O + trans-3-cis-9-palmitoleoyl-[acyl-carrier protein] | cytosol | 4.2.1.59 | CP063121_1_1469 or CP063121_1_909 | -
enoyl-[acyl-carrier-protein] reductase (NADH) (n-C16:1) | H+ + NADH + trans-3-cis-9-palmitoleoyl-[acyl-carrier protein] ⇌ NAD + Hexadecenoyl-ACP | cytosol | 1.3.1.9 | CP063121_1_1693 | -
3-oxoacyl-[acyl-carrier-protein] synthase (n-C18:1) | H+ + Malonyl-acyl-carrierprotein- + Hexadecenoyl-ACP → CO2 + ACP + 3-oxo-cis-vacc-11-enoyl-[acyl-carrier protein] | cytosol | 2.3.1.179, 2.3.1.41 | CP063121_1_1614 or CP063121_1_208 | -
3-oxoacyl-[acyl-carrier-protein] reductase (n-C18:1) | H+ + NADPH + 3-oxo-cis-vacc-11-enoyl-[acyl-carrier protein] ⇌ NADP + (R)-3-hydroxy-cis-vacc-11-enoyl-[acyl-carrier protein] | cytosol | 1.1.1.100 | CP063121_1_207 or CP063121_1_211 | -
3-hydroxyacyl-[acyl-carrier-protein] dehydratase (n-C18:1) | (R)-3-hydroxy-cis-vacc-11-enoyl-[acyl-carrier protein] → H2O + trans-3-cis-11-vacceoyl-[acyl-carrier protein] | cytosol | 4.2.1.59 | CP063121_1_1469 or CP063121_1_909 | -
enoyl-[acyl-carrier-protein] reductase (NADH) (n-C18:1) | H+ + NADH + trans-3-cis-11-vacceoyl-[acyl-carrier protein] ⇌ NAD + Octadecenoyl-ACP | cytosol | 1.3.1.9 | CP063121_1_1693 | -
b-ketoacyl synthetase (Iso-C14:0) | 12 H+ + 8 NADPH + 4 Malonyl-acyl-carrierprotein- + Iso-C6:0 ACP → 4 H2O + 4 CO2 + 8 NADP + 4 ACP + Iso-C14:0 ACP | cytosol | 2.3.1.179, 2.3.1.41 | CP063121_1_1614 or CP063121_1_208 | -
b-ketoacyl synthetase (Iso-C15:0) | 12 H+ + 8 NADPH + 4 Malonyl-acyl-carrierprotein- + Iso-C7:0 ACP → 4 H2O + 4 CO2 + 8 NADP + 4 ACP + iso-C15:0 ACP | cytosol | 2.3.1.179, 2.3.1.41 | CP063121_1_1614 or CP063121_1_208 | -
b-ketoacyl synthetase (C15:0) | 15 H+ + 10 NADPH + 5 Malonyl-acyl-carrierprotein- + Fatty Acid (n-C5:0 ACP) → 5 H2O + 5 CO2 + 10 NADP + 5 ACP + pentadecanoyl-ACP (n-C15:0ACP) | cytosol | 2.3.1.179, 2.3.1.41 | CP063121_1_1614 or CP063121_1_208 | -
b-ketoacyl synthetase (Iso-C16:0) | 15 H+ + 10 NADPH + 5 Malonyl-acyl-carrierprotein- + Iso-C6:0 ACP → 5 H2O + 5 CO2 + 10 NADP + 5 ACP + Iso-C16:0 ACP | cytosol | 2.3.1.179, 2.3.1.41 | CP063121_1_1614 or CP063121_1_208 | -
b-ketoacyl synthetase (C17:0) | 18 H+ + 12 NADPH + 6 Malonyl-acyl-carrierprotein- + Fatty Acid (n-C5:0 ACP) → 6 H2O + 6 CO2 + 12 NADP + 6 ACP + heptadecanoyl-ACP (n-C17:0ACP) | cytosol | 2.3.1.179, 2.3.1.41 | CP063121_1_1614 or CP063121_1_208 | -

Genes: CP063121_1_1369, CP063121_1_1693, CP063121_1_1817, CP063121_1_1469, CP063121_1_909, CP063121_1_207, CP063121_1_211, CP063121_1_1614, CP063121_1_208, CP063121_1_213